One subsystem of KBase model GCF_000015245.1, a genome-scale metabolic model of Shewanella amazonensis SB2B: 11 reactions and 12 genes.
The model file names no subsystems; reactions are grouped by the subsystem or pathway that their identifiers have in BiGG, VMH, KEGG or MetaCyc, so a group may be only a fragment of its pathway.

1. Nicotinamide ribonucleotide phosphohydrolase, EC 3.1.3.5
   H2O + Nicotinamide ribonucleotide → Phosphate + N-Ribosylnicotinamide  (cytosol)
   Genes: SAMA_RS12395 and SAMA_RS10545

2. N-Ribosylnicotinamide:orthophosphate ribosyltransferase, EC 2.4.2.1
   Phosphate + N-Ribosylnicotinamide ⇌ H+ + Nicotinamide + Ribose 1-phosphate  (cytosol)
   Genes: SAMA_RS05100 and SAMA_RS17155

3. Nicotinate D-ribonucleoside:orthophosphate ribosyltransferase, EC 2.4.2.1
   Phosphate + Nicotinate D-ribonucleoside ⇌ H+ + Niacin + Ribose 1-phosphate  (cytosol)
   Genes: SAMA_RS05100 and SAMA_RS17155

4. NADPH:NAD+ oxidoreductase (B-specific), EC 1.6.1.1, 1.6.1.2, 1.6.1.3
   NAD + NADPH ⇌ NADH + NADP  (cytosol)
   Genes: SAMA_RS14835 or SAMA_RS14840

5. ATP:NAD+ 2'-phosphotransferase, EC 2.7.1.23
   ATP + NAD ⇌ NADP + ADP + H+  (cytosol)
   Genes: SAMA_RS12735

6. L-aspartate:oxygen oxidoreductase, EC 1.4.3.16
   O2 + L-Aspartate → H2O2 + H+ + Iminoaspartate  (cytosol)
   Genes: SAMA_RS04565

7. glycerone phosphate:iminosuccinate alkyltransferase (cyclizing), EC 2.5.1.72
   Glycerone-phosphate + Iminoaspartate → 2 H2O + Phosphate + Quinolinate  (cytosol)
   Genes: SAMA_RS08930

8. Nicotinate-nucleotide:pyrophosphate phosphoribosyltransferase (carboxylating), EC 2.4.2.19
   H+ + PRPP + Quinolinate → CO2 + PPi + Nicotinate ribonucleotide  (cytosol)
   Genes: SAMA_RS02020

9. Nicotinate D-ribonucleotide phosphohydrolase, EC 3.1.3.5
   H2O + Nicotinate ribonucleotide ⇌ Phosphate + Nicotinate D-ribonucleoside  (cytosol)
   Genes: SAMA_RS12395 and SAMA_RS10545

10. ATP:nicotinamide-nucleotide adenylyltransferase, EC 2.7.7.1, 2.7.7.18
   ATP + Nicotinate ribonucleotide ⇌ PPi + Deamido-NAD  (cytosol)
   Genes: SAMA_RS13505

11. deamido-NAD+:ammonia ligase (AMP-forming), EC 6.3.1.5, 6.3.5.1
   ATP + NH3 + Deamido-NAD → NAD + PPi + AMP + 2 H+  (cytosol)
   Genes: SAMA_RS08090

Subsystem: Nicotinate and nicotinamide metabolism